Transport, extracellular in an organism or community that the file does not name
Subsystem of MegaModel for ASV00004;seqs=6473178;samples=1764 from 2 members (ModelSEED/MicrobiomeNotebooks), a genome-scale metabolic model of an organism or community that the file does not name. It holds 86 reactions and 56 genes.
The model file names no subsystems; reactions are grouped by the subsystem or pathway that their identifiers have in BiGG, VMH, KEGG or MetaCyc, so a group may be only a fragment of its pathway.

1. 1,2 diacylglycerol transport (extracellular to cytoplasm, n-C18:0)
   1,2-Diacyl-sn-glycerol (dioctadecanoyl, n-C18:0) [extracellular space] => 1,2-Diacyl-sn-glycerol (dioctadecanoyl, n-C18:0) [cytosol]

2. meso-2,6-Diaminoheptanedioate transport via proton symport, reversible
   meso-2,6-Diaminoheptanedioate [extracellular space] + H+ [extracellular space] <=> meso-2,6-Diaminoheptanedioate [cytosol] + H+ [cytosol]

3. 4-Hydroxybenzoate transport via proton symport
   4-hydroxybenzoate [extracellular space] + H+ [extracellular space] <=> 4-hydroxybenzoate [cytosol] + H+ [cytosol]
   MetaNetX MNXR5264

4. Acetaldehyde Reversible Transport
   Acetaldehyde [extracellular space] <=> Acetaldehyde [cytosol]
   MetaNetX MNXR95212

5. acetate transporter
   Acetate [extracellular space] <=> Acetate [cytosol]

6. L-alanyl-L-aspartate transport via ABC system
   L-alanyl-L-aspartate [extracellular space] + ATP [cytosol] + H2O [cytosol] => ADP [cytosol] + L-alanyl-L-aspartate [cytosol] + H+ [cytosol] + phosphate [cytosol]
   Genes: C0L91_RS00230 or C0L91_RS01340 or C0L91_RS01350 or C0L91_RS00240 or C0L91_RS00235 or C0L91_RS01335 or C0L91_RS00250 or C0L91_RS01360 or C0L91_RS00305 or C0L91_RS01770 or C0L91_RS01355 or C0L91_RS03705 or C0L91_RS03345
   MetaNetX MNXR66728

7. L-alanyl-L-glutamine transport via ABC system
   L-alanyl-L-glutamine [extracellular space] + ATP [cytosol] + H2O [cytosol] => ADP [cytosol] + L-alanyl-L-glutamine [cytosol] + H+ [cytosol] + phosphate [cytosol]
   Genes: C0L91_RS01340 or C0L91_RS00230 or C0L91_RS01350 or C0L91_RS00240 or C0L91_RS00235 or C0L91_RS01335 or C0L91_RS00250 or C0L91_RS00305 or C0L91_RS01360 or C0L91_RS03705 or C0L91_RS03345 or C0L91_RS01355 or C0L91_RS01770
   MetaNetX MNXR66733

8. L-alanyl-L-glutamate transport via ABC system
   L-alanyl-L-glutamate [extracellular space] + ATP [cytosol] + H2O [cytosol] => ADP [cytosol] + L-alanyl-L-glutamate [cytosol] + H+ [cytosol] + phosphate [cytosol]
   Genes: C0L91_RS01340 or C0L91_RS00230 or C0L91_RS01350 or C0L91_RS00240 or C0L91_RS01335 or C0L91_RS00235 or C0L91_RS01355 or C0L91_RS01770 or C0L91_RS03345 or C0L91_RS03705 or C0L91_RS01360 or C0L91_RS00305 or C0L91_RS00250
   MetaNetX MNXR27782

9. L-alanylglycine transport via ABC system
   L-alanylglycine [extracellular space] + ATP [cytosol] + H2O [cytosol] => ADP [cytosol] + L-alanylglycine [cytosol] + H+ [cytosol] + phosphate [cytosol]
   Genes: C0L91_RS01340 or C0L91_RS00230 or C0L91_RS00240 or C0L91_RS01350 or C0L91_RS01335 or C0L91_RS00235 or C0L91_RS01360 or C0L91_RS00305 or C0L91_RS00250 or C0L91_RS03345 or C0L91_RS03705 or C0L91_RS01355 or C0L91_RS01770
   MetaNetX MNXR66734

10. L-alanyl-L-histidine transport via ABC system
   L-alanyl-L-histidine [extracellular space] + ATP [cytosol] + H2O [cytosol] => ADP [cytosol] + L-alanyl-L-histidine [cytosol] + H+ [cytosol] + phosphate [cytosol]
   Genes: C0L91_RS01340 or C0L91_RS00230 or C0L91_RS00240 or C0L91_RS01350 or C0L91_RS01335 or C0L91_RS00235 or C0L91_RS01770 or C0L91_RS01355 or C0L91_RS03705 or C0L91_RS03345 or C0L91_RS00250 or C0L91_RS01360 or C0L91_RS00305
   MetaNetX MNXR66735

11. L-alanyl-L-leucine transport via ABC system
   L-alanyl-L-leucine [extracellular space] + ATP [cytosol] + H2O [cytosol] => ADP [cytosol] + L-alanyl-L-leucine [cytosol] + H+ [cytosol] + phosphate [cytosol]
   Genes: C0L91_RS00230 or C0L91_RS01340 or C0L91_RS00240 or C0L91_RS01350 or C0L91_RS01335 or C0L91_RS00235 or C0L91_RS00250 or C0L91_RS00305 or C0L91_RS01360 or C0L91_RS03705 or C0L91_RS03345 or C0L91_RS01355 or C0L91_RS01770
   MetaNetX MNXR66736

12. L-alanyl-L-threonine transport via ABC system
   L-alanyl-L-threonine [extracellular space] + ATP [cytosol] + H2O [cytosol] => ADP [cytosol] + L-alanyl-L-threonine [cytosol] + H+ [cytosol] + phosphate [cytosol]
   Genes: C0L91_RS01340 or C0L91_RS00230 or C0L91_RS01350 or C0L91_RS00240 or C0L91_RS00235 or C0L91_RS01335 or C0L91_RS00250 or C0L91_RS01360 or C0L91_RS00305 or C0L91_RS03705 or C0L91_RS03345 or C0L91_RS01355 or C0L91_RS01770
   MetaNetX MNXR79909

13. L arginine transport in via proton symport
   L-arginine [extracellular space] + H+ [extracellular space] => L-arginine [cytosol] + H+ [cytosol]
   MetaNetX MNXR786

14. Biotin transport via ABC system
   Biotin [extracellular space] + ATP [cytosol] + H2O [cytosol] => Biotin [cytosol] + ADP [cytosol] + H+ [cytosol] + phosphate [cytosol]
   Genes: C0L91_RS02705
   MetaNetX MNXR27598

15. butanesulfonate transport via ABC system
   butanesulfonate [extracellular space] + ATP [cytosol] + H2O [cytosol] => butanesulfonate [cytosol] + ADP [cytosol] + H+ [cytosol] + phosphate [cytosol]
   Genes: unknown gene and C0L91_RS07650 and unknown gene
   MetaNetX MNXR55116

16. Calcium transport via proton antiport, irreversible
   calcium(2+) [extracellular space] + H+ [cytosol] => calcium(2+) [cytosol] + H+ [extracellular space]
   MetaNetX MNXR1036

17. L-cysteinylglycine transport via ABC system
   L-cysteinylglycine [extracellular space] + ATP [cytosol] + H2O [cytosol] => ADP [cytosol] + L-cysteinylglycine [cytosol] + H+ [cytosol] + phosphate [cytosol]
   Genes: C0L91_RS00230 or C0L91_RS01340 or C0L91_RS00240 or C0L91_RS01350 or C0L91_RS01335 or C0L91_RS00235 or C0L91_RS01360 or C0L91_RS00305 or C0L91_RS00250 or C0L91_RS03345 or C0L91_RS03705 or C0L91_RS01770 or C0L91_RS01355
   MetaNetX MNXR1130

18. CO2 Transporter via Diffusion
   CO2 [extracellular space] <=> CO2 [cytosol]
   MetaNetX MNXR96810

19. Deoxyribose transport via ABC system
   2-deoxy-D-ribose [extracellular space] + ATP [cytosol] + H2O [cytosol] => ADP [cytosol] + 2-deoxy-D-ribose [cytosol] + H+ [cytosol] + phosphate [cytosol]
   Genes: C0L91_RS01645 and unknown genes
   MetaNetX MNXR53371

20. d_Serine transport via proton symport
   D-serine [extracellular space] + H+ [extracellular space] <=> D-serine [cytosol] + H+ [cytosol]
   Genes: C0L91_RS08605 or C0L91_RS06335
   MetaNetX MNXR1803

21. D-Lactate Transport via Proton Symport
   D-lactate [extracellular space] + H+ [extracellular space] <=> H+ [cytosol] + D-lactate [cytosol]
   MetaNetX MNXR97838

22. ethanesulfonate transport via ABC system
   ethanesulfonate [extracellular space] + ATP [cytosol] + H2O [cytosol] => ethanesulfonate [cytosol] + ADP [cytosol] + H+ [cytosol] + phosphate [cytosol]
   Genes: C0L91_RS07650 and unknown genes
   MetaNetX MNXR68817

23. ethanol reversible transport via proton symport
   Ethanol [extracellular space] + H+ [extracellular space] <=> Ethanol [cytosol] + H+ [cytosol]

24. formate transport via diffusion
   Formate [extracellular space] <=> Formate [cytosol]

25. Glycyl-L-asparagine transport via ABC system
   ATP [cytosol] + Glycyl-L-asparagine [extracellular space] + H2O [cytosol] => ADP [cytosol] + Glycyl-L-asparagine [cytosol] + H+ [cytosol] + phosphate [cytosol]
   Genes: C0L91_RS00230 or C0L91_RS01340 or C0L91_RS00240 or C0L91_RS01350 or C0L91_RS00235 or C0L91_RS01335 or C0L91_RS00250 or C0L91_RS01360 or C0L91_RS00305 or C0L91_RS03705 or C0L91_RS03345 or C0L91_RS01355 or C0L91_RS01770
   MetaNetX MNXR66738

26. Glycyl-L-aspartate transport via ABC system
   ATP [cytosol] + Glycyl-L-aspartate [extracellular space] + H2O [cytosol] => ADP [cytosol] + Glycyl-L-aspartate [cytosol] + H+ [cytosol] + phosphate [cytosol]
   Genes: C0L91_RS00230 or C0L91_RS01340 or C0L91_RS00240 or C0L91_RS01350 or C0L91_RS00235 or C0L91_RS01335 or C0L91_RS01770 or C0L91_RS01355 or C0L91_RS03345 or C0L91_RS03705 or C0L91_RS01360 or C0L91_RS00305 or C0L91_RS00250
   MetaNetX MNXR66732

27. Glycerol Transport via Channel
   Glycerol [cytosol] <=> Glycerol [extracellular space]
   Genes: C0L91_RS08695 or C0L91_RS07565
   MetaNetX MNXR100343

28. Glycyl-L-glutamine transport via ABC system
   ATP [cytosol] + Glycyl-L-glutamine [extracellular space] + H2O [cytosol] => ADP [cytosol] + Glycyl-L-glutamine [cytosol] + H+ [cytosol] + phosphate [cytosol]
   Genes: C0L91_RS01340 or C0L91_RS00230 or C0L91_RS01350 or C0L91_RS00240 or C0L91_RS00235 or C0L91_RS01335 or C0L91_RS01355 or C0L91_RS01770 or C0L91_RS03705 or C0L91_RS03345 or C0L91_RS00250 or C0L91_RS00305 or C0L91_RS01360
   MetaNetX MNXR66739

29. Glycyl-L-glutamate transport via ABC system
   ATP [cytosol] + Glycyl-L-glutamate [extracellular space] + H2O [cytosol] => ADP [cytosol] + Glycyl-L-glutamate [cytosol] + H+ [cytosol] + phosphate [cytosol]
   Genes: C0L91_RS01340 or C0L91_RS00230 or C0L91_RS01350 or C0L91_RS00240 or C0L91_RS01335 or C0L91_RS00235 or C0L91_RS01360 or C0L91_RS00305 or C0L91_RS00250 or C0L91_RS01770 or C0L91_RS01355 or C0L91_RS03345 or C0L91_RS03705
   MetaNetX MNXR66729

30. Transport of Glycylleucine by the Apical Pept1 Amino Acid Transporters
   Glycylleucine [extracellular space] + H+ [extracellular space] => Glycylleucine [cytosol] + H+ [cytosol]
   Genes: C0L91_RS00230 or C0L91_RS01340 or C0L91_RS00240 or C0L91_RS01350 or C0L91_RS00235 or C0L91_RS01335 or C0L91_RS01355 or C0L91_RS01770 or C0L91_RS03705 or C0L91_RS03345 or C0L91_RS00250 or C0L91_RS00305 or C0L91_RS01360
   MetaNetX MNXR100350

31. Hydrolysis of Glycylleucine, EC 3.4.11.2
   Glycylleucine + H2O <=> Glycine + L-leucine  (cytosol)
   Genes: C0L91_RS08110 or C0L91_RS01995
   MetaNetX MNXR100349

32. Hydrolysis of Prolylglycine, EC 3.4.13.18
   Glycylproline + H2O <=> L-proline + Glycine  (cytosol)
   Genes: C0L91_RS08110 or C0L91_RS01995
   MetaNetX MNXR100360

33. Glycine Reversible Transport via Proton Symport
   Glycine [extracellular space] + H+ [extracellular space] <=> Glycine [cytosol] + H+ [cytosol]
   Genes: C0L91_RS06335 or C0L91_RS08605
   MetaNetX MNXR100368

34. Glycyl-L-methionine transport via ABC system
   ATP [cytosol] + Glycyl-L-methionine [extracellular space] + H2O [cytosol] => ADP [cytosol] + Glycyl-L-methionine [cytosol] + H+ [cytosol] + phosphate [cytosol]
   Genes: C0L91_RS01340 or C0L91_RS00230 or C0L91_RS01350 or C0L91_RS00240 or C0L91_RS00235 or C0L91_RS01335 or C0L91_RS00250 or C0L91_RS00305 or C0L91_RS01360 or C0L91_RS03705 or C0L91_RS03345 or C0L91_RS01355 or C0L91_RS01770
   MetaNetX MNXR66730

35. Glycyl-L-phenylalanine transport via ABC system
   ATP [cytosol] + Glycylphenylalanine [extracellular space] + H2O [cytosol] => ADP [cytosol] + Glycylphenylalanine [cytosol] + H+ [cytosol] + phosphate [cytosol]
   Genes: C0L91_RS00230 or C0L91_RS01340 or C0L91_RS01350 or C0L91_RS00240 or C0L91_RS00235 or C0L91_RS01335 or C0L91_RS03705 or C0L91_RS03345 or C0L91_RS01355 or C0L91_RS01770 or C0L91_RS00250 or C0L91_RS00305 or C0L91_RS01360
   MetaNetX MNXR29610

36. Glycyl-L-proline transport via ABC system
   ATP [cytosol] + Glycylproline [extracellular space] + H2O [cytosol] => ADP [cytosol] + Glycylproline [cytosol] + H+ [cytosol] + phosphate [cytosol]
   Genes: C0L91_RS00230 or C0L91_RS01340 or C0L91_RS00240 or C0L91_RS01350 or C0L91_RS00235 or C0L91_RS01335 or C0L91_RS03345 or C0L91_RS03705 or C0L91_RS01355 or C0L91_RS01770 or C0L91_RS00305 or C0L91_RS01360 or C0L91_RS00250
   MetaNetX MNXR27780

37. H2O Transport via Diffusion
   H2O [extracellular space] <=> H2O [cytosol]
   MetaNetX MNXR98641

38. Mercury (Hg+2) ABC transporter
   Hg2+ [cytosol] + ATP [cytosol] + H2O [cytosol] => ADP [cytosol] + H+ [cytosol] + Hg2+ [extracellular space] + phosphate [cytosol]
   Genes: C0L91_RS01550 or C0L91_RS00505 or C0L91_RS07665 or C0L91_RS08455
   MetaNetX MNXR2956

39. Hypoxanthine Transport
   Hypoxanthine [extracellular space] <=> Hypoxanthine [cytosol]
   Genes: C0L91_RS00930 or C0L91_RS00220
   MetaNetX MNXR100749

40. isethionate transport via ABC system
   ATP [cytosol] + H2O [cytosol] + Isethionic acid [extracellular space] => Isethionic acid [cytosol] + ADP [cytosol] + H+ [cytosol] + phosphate [cytosol]
   Genes: C0L91_RS07650 and unknown genes
   MetaNetX MNXR3136

41. L-Lactate Reversible Transport via Proton Symport
   H+ [extracellular space] + L-lactate [extracellular space] <=> H+ [cytosol] + L-lactate [cytosol]
   MetaNetX MNXR101277

42. L-methionyl-L-alanine transport via ABC system
   ATP [cytosol] + H2O [cytosol] + L-methionyl-L-alanine [extracellular space] => ADP [cytosol] + H+ [cytosol] + L-methionyl-L-alanine [cytosol] + phosphate [cytosol]
   Genes: C0L91_RS01340 or C0L91_RS00230 or C0L91_RS00240 or C0L91_RS01350 or C0L91_RS00235 or C0L91_RS01335 or C0L91_RS00250 or C0L91_RS01360 or C0L91_RS00305 or C0L91_RS03705 or C0L91_RS03345 or C0L91_RS01770 or C0L91_RS01355
   MetaNetX MNXR79907

43. Menaquinone secretion (menaquinone 7)
   Menaquinone 7 [extracellular space] => Menaquinone 7 [cytosol]
   MetaNetX MNXR80882

44. Nicotinic acid transport by proton symport reversible
   Nicotinate [cytosol] + H+ [cytosol] <=> H+ [extracellular space] + Nicotinate [extracellular space]

45. Sodium Proton Antiporter (H:Na Is 1:1)
   Sodium [cytosol] + H+ [extracellular space] <=> H+ [cytosol] + Sodium [extracellular space]
   Genes: C0L91_RS00300 or C0L91_RS01585 or ((C0L91_RS00300 or C0L91_RS01585) and unknown gene)
   MetaNetX MNXR101803

46. Transport of Ammonium ion, EC 3.2.1.18
   Ammonium [extracellular space] <=> Ammonium [cytosol]
   MetaNetX MNXR82602

47. NMN permease
   NMN [extracellular space] => NMN [cytosol]
   Genes: C0L91_RS07820
   MetaNetX MNXR3830

48. O2 transport in via diffusion
   O2 [extracellular space] => O2 [cytosol]

49. Lead (Pb+2) ABC transporter
   Lead [cytosol] + ATP [cytosol] + H2O [cytosol] => ADP [cytosol] + H+ [cytosol] + Lead [extracellular space] + phosphate [cytosol]
   Genes: C0L91_RS01550 or C0L91_RS00505 or C0L91_RS07665 or C0L91_RS08455
   MetaNetX MNXR94339

50. Pantothenate transport via ECF transporter
   ATP [cytosol] + H2O [cytosol] + (R)-Pantothenate [extracellular space] => ADP [cytosol] + H+ [cytosol] + phosphate [cytosol] + (R)-Pantothenate [cytosol]

51. D-ribose transport out via ABC system
   ATP [cytosol] + H2O [cytosol] + D-ribose [cytosol] => ADP [cytosol] + H+ [cytosol] + phosphate [cytosol] + D-ribose [extracellular space]
   Genes: C0L91_RS01645 and unknown genes
   MetaNetX MNXR69860

52. riboflavin transport in via proton symport reversible
   H+ [extracellular space] + Riboflavin [extracellular space] <=> H+ [cytosol] + Riboflavin [cytosol]
   Genes: C0L91_RS02415
   MetaNetX MNXR4624

53. Siroheme transport via ABC system
   ATP [cytosol] + H2O [cytosol] + Siroheme [extracellular space] => Siroheme [cytosol] + ADP [cytosol] + H+ [cytosol] + phosphate [cytosol]

54. stachyose transport via ABC system (import)
   ATP [cytosol] + H2O [cytosol] + Stachyose [extracellular space] => ADP [cytosol] + H+ [cytosol] + phosphate [cytosol] + Stachyose [cytosol]

55. succinate transport via proton symport
   H+ [extracellular space] + Succinate [extracellular space] <=> H+ [cytosol] + Succinate [cytosol]
   MetaNetX MNXR4949

56. sulfoacetate transport via ABC system
   ATP [cytosol] + H2O [cytosol] + sulfoacetate [extracellular space] => sulfoacetate [cytosol] + ADP [cytosol] + H+ [cytosol] + phosphate [cytosol]
   Genes: unknown gene and C0L91_RS07650 and unknown gene
   MetaNetX MNXR4964

57. Major Facilitator (Mfs) Tcdb:2.A.18.6.3
   L-glutamate [extracellular space] + Sodium [extracellular space] => L-glutamate [cytosol] + Sodium [cytosol]
   Genes: C0L91_RS02830

58. Major Facilitator(MFS) TCDB:2.A.1.14.6
   Chloride [extracellular space] <=> Chloride [cytosol]
   MetaNetX MNXR1218

59. 2-Demethylmenaquinone 8 uptake via ABC transporter
   2-Demethylmenaquinone 8 [extracellular space] + ATP [cytosol] + H2O [cytosol] => 2-Demethylmenaquinone 8 [cytosol] + ADP [cytosol] + H+ [cytosol] + phosphate [cytosol]

60. Transport of Alanine via Pat4
   L-alanine [extracellular space] <=> L-alanine [cytosol]
   Genes: 930942.3.8.peg or 930942.3.552.peg or 930942.3.563.peg

61. Dextrin uptake via ABC transporter
   Dextrin [extracellular space] + ATP [cytosol] + H2O [cytosol] => ADP [cytosol] + Dextrin [cytosol] + H+ [cytosol] + phosphate [cytosol]

62. Folate Transport by ABCa11
   ATP [cytosol] + Folate [cytosol] + H2O [cytosol] => ADP [cytosol] + Folate [extracellular space] + H+ [cytosol] + phosphate [cytosol]
   Genes: 930942.3.146_26.peg or 930942.3.147_27.peg or 930942.3.148_27.peg

63. Galactose Transport (Uniport)
   D-Galactose [extracellular space] <=> D-Galactose [cytosol]
   MetaNetX MNXR100025

64. glycerol-3-phosphate transport in via proton symport irreversible
   Glycerol 3-phosphate [extracellular space] + H+ [extracellular space] => Glycerol 3-phosphate [cytosol] + H+ [cytosol]
   Genes: g.3735.peg.1374 or g.3735.peg.1118

65. guanine transport in via proton symport
   Guanine [extracellular space] + H+ [extracellular space] => Guanine [cytosol] + H+ [cytosol]

66. Hydroxymethylpyrimidine transport via ABC
   4-Amino-5-hydroxymethyl-2-methylpyrimidine [extracellular space] + ATP [cytosol] + H2O [cytosol] => 4-Amino-5-hydroxymethyl-2-methylpyrimidine [cytosol] + ADP [cytosol] + H+ [cytosol] + phosphate [cytosol]
   Genes: 930942.3.278_26.peg or 930942.3.279_29.peg or 930942.3.280_28.peg

67. Hypoxanthine transport irreversible
   Hypoxanthine [extracellular space] => Hypoxanthine [cytosol]
   Genes: g.3735.peg.5 or g.3735.peg.237

68. Transport of L-Isoleucine  via Sodium Symport
   L-isoleucine [extracellular space] + Sodium [extracellular space] => L-isoleucine [cytosol] + Sodium [cytosol]
   Genes: 930942.3.1502_27.peg or 930942.3.1549_27.peg
   MetaNetX MNXR100823

69. Lactulose transport via proton symport
   H+ [extracellular space] + Lactulose [extracellular space] <=> H+ [cytosol] + Lactulose [cytosol]

70. Transport of L-Leucine via Sodium Symport
   L-leucine [extracellular space] + Sodium [extracellular space] => L-leucine [cytosol] + Sodium [cytosol]
   Genes: 930942.3.1502_27.peg or 930942.3.1549_27.peg
   MetaNetX MNXR101056

71. Menaquinone Secretion/ Uptake (Menaquinone 8)
   Menaquinone 8 [cytosol] <=> Menaquinone 8 [extracellular space]

72. O2 Transport (Diffusion)
   O2 [extracellular space] <=> O2 [cytosol]
   MetaNetX MNXR102090

73. Fatty Acid Transport via Diffusion
   octadecanoate (n-C18:0) [extracellular space] <=> octadecanoate (n-C18:0) [cytosol]
   MetaNetX MNXR3942

74. Pyridoxamine transport via ECF transporter
   ATP [cytosol] + H2O [cytosol] + Pyridoxamine [extracellular space] => ADP [cytosol] + H+ [cytosol] + phosphate [cytosol] + Pyridoxamine [cytosol]

75. Pyridoxine transport via ECF transporter
   ATP [cytosol] + H2O [cytosol] + Pyridoxine [extracellular space] => ADP [cytosol] + H+ [cytosol] + phosphate [cytosol] + Pyridoxine [cytosol]
   Genes: 930942.3.1536_18.peg or 930942.3.1640_17.peg

76. Pyridoxal transport via ECF transporter
   ATP [cytosol] + H2O [cytosol] + Pyridoxal [extracellular space] => ADP [cytosol] + H+ [cytosol] + phosphate [cytosol] + Pyridoxal [cytosol]

77. Ubiquinone-8 uptake via ABC transporter
   ATP [cytosol] + H2O [cytosol] + Ubiquinone-8 [extracellular space] => ADP [cytosol] + H+ [cytosol] + phosphate [cytosol] + Ubiquinone-8 [cytosol]

78. Riboflavin Transport (ATP Dependent)
   ATP [cytosol] + H2O [cytosol] + Riboflavin [extracellular space] => ADP [cytosol] + H+ [cytosol] + phosphate [cytosol] + Riboflavin [cytosol]
   Genes: 930942.3.892.peg
   MetaNetX MNXR104031

79. L-Valine Transport in via Sodium Symport
   Sodium [extracellular space] + L-valine [extracellular space] => Sodium [cytosol] + L-valine [cytosol]
   Genes: 930942.3.1502_27.peg or 930942.3.1549_27.peg
   MetaNetX MNXR105189

80. Transport of 1,4-Dihydroxy-2-naphthoate, hypothetical reaction
   1,4-Dihydroxy-2-naphthoate [extracellular space] <=> 1,4-Dihydroxy-2-naphthoate [cytosol]

81. potassium transport via uniport reversible (facilitated diffusion)
   potassium [extracellular space] <=> potassium [cytosol]
   MetaNetX MNXR3189

82. potassium proton antiporter irreversible
   H+ [extracellular space] + potassium [cytosol] => H+ [cytosol] + potassium [extracellular space]
   Genes: C0L91_RS00140 or C0L91_RS05155

83. L-lysine reversible transport via proton symport
   H+ [extracellular space] + L-lysine [extracellular space] <=> H+ [cytosol] + L-lysine [cytosol]
   Genes: C0L91_RS00015
   MetaNetX MNXR3355

84. L-lysine transport out via proton antiport (cytoplasm to extracellular)
   H+ [extracellular space] + L-lysine [cytosol] => H+ [cytosol] + L-lysine [extracellular space]
   Genes: C0L91_RS01575

85. Transport of L-Histidine by Y+ Transporter
   L-histidine [cytosol] <=> L-histidine [extracellular space]
   Genes: 930942.3.1690_16.peg

86. L histidine transport in via proton symport
   H+ [extracellular space] + L-histidine [extracellular space] => H+ [cytosol] + L-histidine [cytosol]

Genes: C0L91_RS00230, C0L91_RS01340, C0L91_RS01350, C0L91_RS00240, C0L91_RS00235, C0L91_RS01335, C0L91_RS00250, C0L91_RS01360, C0L91_RS00305, C0L91_RS01770, C0L91_RS01355, C0L91_RS03705, C0L91_RS03345, C0L91_RS02705, C0L91_RS07650, C0L91_RS01645, C0L91_RS08605, C0L91_RS06335, C0L91_RS08695, C0L91_RS07565, C0L91_RS08110, C0L91_RS01995, C0L91_RS01550, C0L91_RS00505, C0L91_RS07665, C0L91_RS08455, C0L91_RS00930, C0L91_RS00220, C0L91_RS00140, C0L91_RS05155, C0L91_RS00015, C0L91_RS01575, C0L91_RS00300, C0L91_RS01585, C0L91_RS07820, C0L91_RS02415, C0L91_RS02830, 930942.3.8.peg, 930942.3.552.peg, 930942.3.563.peg, 930942.3.146_26.peg, 930942.3.147_27.peg, 930942.3.148_27.peg, g.3735.peg.1374, g.3735.peg.1118, 930942.3.1690_16.peg, 930942.3.278_26.peg, 930942.3.279_29.peg, 930942.3.280_28.peg, g.3735.peg.5, g.3735.peg.237, 930942.3.1502_27.peg, 930942.3.1549_27.peg, 930942.3.1536_18.peg, 930942.3.1640_17.peg, 930942.3.892.peg